626935.0 (lanl/friendlyNets): Nicotinate and nicotinamide metabolism
Organism: Collinsella tanakaei
11 reactions and 8 genes.
The model file names no subsystems; reactions are grouped by the subsystem or pathway that their identifiers have in BiGG, VMH, KEGG or MetaCyc, so a group may be only a fragment of its pathway.

1. Nicotinamide ribonucleotide phosphohydrolase, EC 3.1.3.5
   Nicotinamide ribonucleotide + H2O => N-Ribosylnicotinamide + Phosphate  (cytosol)
   Genes: PWM20331.1

2. Nicotinamide amidohydrolase, EC 3.5.1.19, 3.5.1.4
   Nicotinamide + H2O => Niacin + NH3  (cytosol)
   Genes: PWM20784.1

3. Nicotinate D-ribonucleotide:diphosphate phosphoribosyltransferase, EC 2.4.2.11
   PRPP + Niacin => PPi + Nicotinate ribonucleotide  (cytosol)

4. Nicotinate D-ribonucleotide phosphohydrolase, EC 3.1.3.5
   Nicotinate ribonucleotide + H2O => Nicotinate D-ribonucleoside + Phosphate  (cytosol)
   Genes: PWM20331.1

5. ATP:nicotinamide-nucleotide adenylyltransferase, EC 2.7.7.1, 2.7.7.18
   ATP + Nicotinate ribonucleotide <=> Deamido-NAD + PPi  (cytosol)
   Genes: PWM13622.1

6. deamido-NAD+:ammonia ligase (AMP-forming), EC 6.3.1.5, 6.3.5.1
   ATP + NH3 + Deamido-NAD => NAD + PPi + AMP + 2 H+  (cytosol)
   Genes: PWM13796.1

7. ATP:nicotinamide-nucleotide adenylyltransferase, EC 2.7.7.1, 2.7.7.18
   ATP + Nicotinamide ribonucleotide => NAD + PPi  (cytosol)
   Genes: PWM13622.1

8. ATP:NAD+ 2'-phosphotransferase, EC 2.7.1.23
   ATP + NAD => NADP + ADP + H+  (cytosol)
   Genes: PWM13194.1

9. L-aspartate:oxygen oxidoreductase, EC 1.4.3.16
   O2 + L-Aspartate => H2O2 + H+ + Iminoaspartate  (cytosol)
   Genes: PWM22157.1

10. glycerone phosphate:iminosuccinate alkyltransferase (cyclizing), EC 2.5.1.72
   Glycerone-phosphate + Iminoaspartate => Quinolinate + 2 H2O + Phosphate  (cytosol)
   Genes: PWM22170.1

11. Nicotinate-nucleotide:pyrophosphate phosphoribosyltransferase (carboxylating), EC 2.4.2.19
   H+ + PRPP + Quinolinate => CO2 + PPi + Nicotinate ribonucleotide  (cytosol)
   Genes: PWM22158.1

Genes: PWM22170.1, PWM20331.1, PWM22158.1, PWM20784.1, PWM13622.1, PWM13194.1, PWM22157.1, PWM13796.1